Path2Models BMID000000140348: Inositol phosphate metabolism
Organism: Rickettsia bellii (strain OSU 85-389)
4 reactions and 1 gene.
The model assigns no subsystems; reactions are grouped by the KEGG pathway of their KEGG reaction, so a group may be only a fragment of its pathway. Arrows are two-way because the pipeline did not curate directions.

- H2O + 1D-myo-inositol 3-phosphate(2-) <=> myo-inositol + phosphate in the intracellular. 1D-myo-Inositol 3-phosphate phosphohydrolase (EC 3.1.3.25), encoded by A1I_03800. KEGG R01187.
- H2O + 1D-myo-inositol 4-phosphate(2-) <=> myo-inositol + phosphate in the intracellular. 1D-myo-Inositol 4-phosphate phosphohydrolase (EC 3.1.3.25), encoded by A1I_03800. KEGG R01186.
- H2O + 1D-myo-inositol 1-phosphate(2-) <=> myo-inositol + phosphate in the intracellular. 1D-myo-Inositol 1-phosphate phosphohydrolase (EC 3.1.3.25), encoded by A1I_03800. KEGG R01185.
- glycerone phosphate <=> D-glyceraldehyde 3-phosphate in the intracellular. D-glyceraldehyde-3-phosphate aldose-ketose-isomerase (EC 5.3.1.1), no gene assigned. KEGG R01015.